One subsystem of SRR22360822_bin.23 (ParkinsonLab/Chicken_microbiome), a genome-scale metabolic model of an organism or community that the file does not name: 4 reactions and 2 genes.

1. Ethanol:NADP+ oxidoreductase, EC 1.1.1.2
   NADP + Ethanol ⇌ H+ + NADPH + Acetaldehyde  (cytosol)
   Genes: k141_133777_2708_3922

2. Glycerol:NADP+ oxidoreductase, EC 1.1.1.2
   NADP + Glycerol ⇌ H+ + NADPH + D-Glyceraldehyde  (cytosol)
   Genes: k141_133777_2708_3922 or k141_37501_1088_93

3. indole-3-ethanol:NADP+ oxidoreductase, EC 1.1.1.2
   NADP + Tryptophol ⇌ H+ + NADPH + Indoleacetaldehyde  (cytosol)
   Genes: k141_133777_2708_3922

4. 6-Hydroxyhexanoate:NADP+ oxidoreductase, EC 1.1.1.2
   NADP + 6-Hydroxyhexanoate ⇌ H+ + NADPH + 6-Oxohexanoate  (cytosol)
   Genes: k141_133777_2708_3922

Genes: k141_133777_2708_3922, k141_37501_1088_93

Subsystem: erythritol biosynthesis I